Lactobacillus fermentum strain UCO-979C (Tjmoutinho/Lactobacillus): Phenylalanine, tyrosine and tryptophan biosynthesis
Organism: Limosilactobacillus fermentum
5 reactions and 6 genes.
The model file names no subsystems; reactions are grouped by the subsystem or pathway that their identifiers have in BiGG, VMH, KEGG or MetaCyc, so a group may be only a fragment of its pathway.

1. ATP:shikimate 3-phosphotransferase, EC 2.7.1.71
   ATP + Shikimate ⇌ ADP + H+ + 3-phosphoshikimate  (cytosol)
   Genes: 1613__SBML_DOT#SBML_DOT__peg_._1476

2. 5-O-(1-Carboxyvinyl)-3-phosphoshikimate phosphate-lyase (chorismate-forming), EC 4.2.3.5
   5-O--1-Carboxyvinyl-3-phosphoshikimate → Phosphate + Chorismate  (cytosol)
   Genes: 1613__SBML_DOT#SBML_DOT__peg_._1481 or 1613__SBML_DOT#SBML_DOT__peg_._1482

3. L-arogenate:2-oxoglutarate aminotransferase, EC 2.6.1.57, 2.6.1.78
   Oxaloacetate + Pretyrosine ⇌ L-Aspartate + Prephenate  (cytosol)
   Genes: 1613__SBML_DOT#SBML_DOT__peg_._1475

4. Prephenate:NAD+ oxidoreductase(decarboxylating), EC 1.3.1.12
   NAD + Prephenate → NADH + CO2 + p-hydroxyphenylpyruvate  (cytosol)
   Genes: 1613__SBML_DOT#SBML_DOT__peg_._1477 or 1613__SBML_DOT#SBML_DOT__peg_._1478

5. Prephenate:NADP+ oxidoreductase(decarboxylating), EC 1.3.1.13
   NADP + Prephenate → NADPH + CO2 + p-hydroxyphenylpyruvate  (cytosol)
   Genes: 1613__SBML_DOT#SBML_DOT__peg_._1477 or 1613__SBML_DOT#SBML_DOT__peg_._1478